One subsystem of NT5003 (franciscozorrilla/melanie_screen_GEMs), a genome-scale metabolic model of an organism or community that the file does not name: 7 reactions and 7 genes.
The model file names no subsystems; reactions are grouped by the subsystem or pathway that their identifiers have in BiGG, VMH, KEGG or MetaCyc, so a group may be only a fragment of its pathway.

1. Acetyl CoA C acyltransferase  decanoyl CoA, EC 2.3.1.16
   Acetyl-CoA + Decanoyl CoA <=> 3-Oxododecanoyl-CoA + Coenzyme A  (cytosol)

2. Acetyl CoA C acyltransferase  dodecanoyl CoA
   Acetyl-CoA + Dodecanoyl CoA n C120CoA <=> 3-Oxotetradecanoyl-CoA + Coenzyme A  (cytosol)

3. Acyl CoA dehydrogenase  decanoyl CoA, EC 1.1.1, 1.3.99.3
   Nicotinamide adenine dinucleotide + Decanoyl CoA <=> Trans-Dec-2-enoyl-CoA + H+ + Nicotinamide adenine dinucleotide - reduced  (cytosol)
   Genes: NZ_CP069563_1_3891

4. Acyl CoA dehydrogenase  dodecanoyl CoA
   Nicotinamide adenine dinucleotide + Dodecanoyl CoA n C120CoA <=> H+ + Nicotinamide adenine dinucleotide - reduced + Trans Dodec 2 enoyl CoA  (cytosol)
   Genes: NZ_CP069563_1_3891

5. B-ketoacyl synthetase (n-C14:0), EC 2.3.1.41
   Acetyl-CoA + 17 H+ + 6 Malonyl-CoA + 12 Nicotinamide adenine dinucleotide phosphate - reduced => 6 CO2 + 7 Coenzyme A + 5 H2O + 12 Nicotinamide adenine dinucleotide phosphate + Tetradecanoate (n-C14:0)  (cytosol)
   Genes: NZ_CP069563_1_2614 or (NZ_CP069563_1_1595 and NZ_CP069563_1_2614 and NZ_CP069563_1_3190 and NZ_CP069563_1_538) or (NZ_CP069563_1_2614 and NZ_CP069563_1_3190 and NZ_CP069563_1_3218 and NZ_CP069563_1_538)

6. Diacylglycerol kinase
   ATP + 0.01 1 2 diacylglycerol => ADP + H+ + 0.01 1 2 diacyl sn glycerol 3 phosphate  (cytosol)
   Genes: NZ_CP069563_1_683

7. Phosphatidic acid phosphatase
   H2O + 0.01 1 2 diacyl sn glycerol 3 phosphate => Phosphate + 0.01 1 2 diacylglycerol  (cytosol)

Subsystem: Lipids